succinate to plastoquinol oxidase in Nostoc punctiforme
Subsystem of Nostoc-punctiforme (paromita98/RECONSTRUCTION-OF-GENOME-SCALE-METABOLIC-MODEL), a genome-scale metabolic model of Nostoc punctiforme. It holds 6 reactions and 1 gene.

1. fumarate reductase (rxn08527_c0), EC 1.3.5.1
   Fumarate + Menaquinol 8 → Succinate + Menaquinone 8  (cytosol)
   Genes: NC_010628_1_3432224_3430503

2. fumarate reductase complex (i.e. FRD, involved in anaerobic respiration, repressed in aerobic respiration) (rxn09272_c0), EC 1.3.5.1
   Succinate + Ubiquinone-8 → Fumarate + Ubiquinol-8  (cytosol)
   Genes: NC_010628_1_3432224_3430503

3. fumarate reductase (rxn08528_c0), EC 1.3.5.1
   Fumarate + 2-Demethylmenaquinol 8 → Succinate + 2-Demethylmenaquinone 8  (cytosol)
   Genes: NC_010628_1_3432224_3430503

4. Succinic dehydrogenase (rxn09417_c0), EC 1.3.5.1
   Succinate + Ubiquinone-6 → Fumarate + Ubiquinol-6  (cytosol)
   Genes: NC_010628_1_3432224_3430503

5. succinate dehydrogenase (menaquinol 7:0 proton) (rxn13706_c0), EC 1.3.5.1
   Fumarate [cytosol] + mql7 [extracellular space] ⇌ Succinate [cytosol] + Menaquinone 7 [extracellular space]
   Genes: NC_010628_1_3432224_3430503

6. succinate dehydrogenase (methylmenaquinol 7: 0proton) (rxn13707_c0), EC 1.3.5.1
   Fumarate [cytosol] + methymenaquinol 7 [extracellular space] → Succinate [cytosol] + methylmenaquinone 7 [extracellular space]
   Genes: NC_010628_1_3432224_3430503